Metabolic pathways - Massilia varians (part 7 of 8)
KEGG pathway mvar01100
Organism: Massilia varians (Prokaryotes > Bacteria > Betaproteobacteria > Massilia)
Projected from a reference pathway through KEGG orthologs, so not all of it need apply to this organism.

## Further reactions
* N-Acetyl-D-glucosamine <=> N-Acetyl-alpha-D-glucosamine 1-phosphate. N-Acetyl-D-glucosamine + ATP <=> N-Acetyl-alpha-D-glucosamine 1-phosphate + ADP (R08968, EC 2.7.1.162, 2.7.1.-). Catalysed by N-acetylmuramate 1-kinase: MasN3_48480.
* Chitobiose <=> N-Acetyl-D-glucosamine. Chitobiose + H2O <=> 2 N-Acetyl-D-glucosamine (R00022, EC 3.2.1.52). Catalysed by beta-N-acetylhexosaminidase: MasN3_15330.
* Uroporphyrinogen I <=> Coproporphyrinogen I. Uroporphyrinogen I <=> Coproporphyrinogen I + 4 CO2 (R04972, EC 4.1.1.37). Catalysed by uroporphyrinogen decarboxylase: hemE.
* Heme <=> Heme O. Heme + H2O + trans,trans-Farnesyl diphosphate <=> Heme O + Diphosphate (R07411, EC 2.5.1.141). Catalysed by heme o synthase: ctaB (MasN3_11860).
* Heme O <=> Heme A. Heme O + H2O + 2 Acceptor <=> Heme A + 2 Reduced acceptor (R07412, EC 1.17.99.9). Catalysed by heme a synthase: MasN3_11850.
* Hydroxyproline <=> L-1-Pyrroline-3-hydroxy-5-carboxylate. Hydroxyproline + NAD+ <=> L-1-Pyrroline-3-hydroxy-5-carboxylate + NADH + H+ (R03291, EC 1.5.1.2). Catalysed by pyrroline-5-carboxylate reductase: proC.
* Hydroxyproline <=> L-1-Pyrroline-3-hydroxy-5-carboxylate. Hydroxyproline + NADP+ <=> L-1-Pyrroline-3-hydroxy-5-carboxylate + NADPH + H+ (R03293, EC 1.5.1.2). Catalysed by pyrroline-5-carboxylate reductase: proC.
* alpha-D-Ribose 1-phosphate <=> D-Ribose 5-phosphate (R01057, EC 5.4.2.2, 5.4.2.7). Catalysed by phosphoglucomutase: pgm_1; phosphopentomutase: deoB (MasN3_13180); phosphomannomutase / phosphoglucomutase: pgm_2.
* UMP <=> UTP. UTP + H2O <=> UMP + Diphosphate (R00662, EC 3.6.1.-). Catalysed by nucleoside triphosphate pyrophosphatase: MasN3_43510; UTP pyrophosphatase: MasN3_19570.
* UMP <=> Uridine. UMP + H2O <=> Uridine + Orthophosphate (R00963, EC 3.1.3.5). Catalysed by 5'-nucleotidase: MasN3_12980; 5'/3'-nucleotidase: surE.
* UMP <=> Uracil. UMP + Diphosphate <=> Uracil + 5-Phospho-alpha-D-ribose 1-diphosphate (R00966, EC 2.4.2.9). Catalysed by uracil phosphoribosyltransferase: upp (MasN3_24630); pyrimidine operon attenuation protein / uracil phosphoribosyltransferase: pyrR (MasN3_44930).
* UMP <=> Uridine. UTP + Uridine <=> UDP + UMP (R00967). Catalysed by uridine kinase: udk.
* UMP <=> Uridine. GTP + Uridine <=> GDP + UMP (R00968, EC 2.7.1.48). Catalysed by uridine kinase: udk.
* UMP <=> Uridine. ITP + Uridine <=> IDP + UMP (R00970). Catalysed by uridine kinase: udk.
* UMP <=> Uridine. dGTP + Uridine <=> dGDP + UMP (R01880). Catalysed by uridine kinase: udk.
* UMP <=> Uridine. dTTP + Uridine <=> dTDP + UMP (R02097). Catalysed by uridine kinase: udk.
* UMP <=> Uridine. dCTP + Uridine <=> dCDP + UMP (R02327). Catalysed by uridine kinase: udk.
* UMP <=> Uridine. dUTP + Uridine <=> dUDP + UMP (R02332). Catalysed by uridine kinase: udk.
* UMP <=> Uracil. UMP + H2O <=> Uracil + D-Ribose 5-phosphate (R12955, EC 3.2.2.10). Catalysed by pyrimidine/purine-5'-nucleotide nucleosidase: MasN3_24130.
* Riboflavin <=> FMN. FMN + H2O <=> Riboflavin + Orthophosphate (R00548, EC 3.1.3.102). Catalysed by FMN hydrolase / 5-amino-6-(5-phospho-D-ribitylamino)uracil phosphatase: MasN3_48390.
* Thiamin diphosphate <=> Thiamin monophosphate. Thiamin diphosphate + H2O <=> Thiamin monophosphate + Orthophosphate (R00615, EC 3.6.1.-). Catalysed by ribosome biogenesis GTPase / thiamine phosphate phosphatase: rsgA.
* Thiamin diphosphate <=> Thiamin triphosphate. Thiamin diphosphate + ADP <=> Thiamin triphosphate + AMP (R11319, EC 2.7.4.3). Catalysed by adenylate kinase: adk.
* Inositol 1-phosphate <=> myo-Inositol. Inositol 1-phosphate + H2O <=> myo-Inositol + Orthophosphate (R01185, EC 3.1.3.25). Catalysed by myo-inositol-1(or 4)-monophosphatase: suhB.
* Triacylated phosphatidyl-myo-inositol dimannoside <=> Triacylated phosphatidyl-myo-inositol trimannoside. GDP-D-mannose + Triacylated phosphatidyl-myo-inositol dimannoside <=> GDP + Triacylated phosphatidyl-myo-inositol trimannoside (R11994, EC 2.4.1.-). Catalysed by alpha-1,6-mannosyltransferase: MasN3_18640.
* Menaquinone <=> Menaquinol. Menaquinone + H+ + NADH <=> Menaquinol + NAD+ (R02964, EC 1.6.5.2). Catalysed by NAD(P)H dehydrogenase (quinone): MasN3_24510, MasN3_25610.
* 2-Polyprenyl-6-methoxyphenol <=> 2-Polyprenyl-6-methoxy-1,4-benzoquinone. 2-Polyprenyl-6-methoxyphenol + Oxygen <=> 2-Polyprenyl-6-methoxy-1,4-benzoquinone + H2O (R08773, EC 1.14.13.-). Catalysed by 2-octaprenyl-6-methoxyphenol hydroxylase: MasN3_48510.
* 2-Polyprenyl-6-methoxy-1,4-benzoquinone <=> 2-Polyprenyl-3-methyl-6-methoxy-1,4-benzoquinone. 2-Polyprenyl-6-methoxy-1,4-benzoquinone + S-Adenosyl-L-methionine <=> 2-Polyprenyl-3-methyl-6-methoxy-1,4-benzoquinone + S-Adenosyl-L-homocysteine (R08774). Catalysed by demethylmenaquinone methyltransferase / 2-methoxy-6-polyprenyl-1,4-benzoquinol methylase: ubiE.
* 2-Polyprenyl-3-methyl-6-methoxy-1,4-benzoquinone <=> 2-Polyprenyl-3-methyl-5-hydroxy-6-methoxy-1,4-benzoquinone. 2-Polyprenyl-3-methyl-6-methoxy-1,4-benzoquinone + Reduced acceptor + Oxygen <=> 2-Polyprenyl-3-methyl-5-hydroxy-6-methoxy-1,4-benzoquinone + Acceptor + H2O (R08775, EC 1.14.13.-). Catalysed by 3-demethoxyubiquinol 3-hydroxylase: coq7.
* Links Ubiquinol and Ubiquinone. 2 Ubiquinol + Oxygen + 4 H+ <=> 2 Ubiquinone + 2 H2O + 4 H+ (R11325, EC 7.1.1.7). Catalysed by cytochrome bd ubiquinol oxidase subunit I: cioA (MasN3_33180); cytochrome bd ubiquinol oxidase subunit II: cioB (MasN3_33170).
* Links Ubiquinol and Ubiquinone. 2 Ubiquinol + Oxygen + 8 H+ <=> 2 Ubiquinone + 2 H2O + 8 H+ (R11335, EC 7.1.1.3). Catalysed by cytochrome o ubiquinol oxidase subunit II: cyoA (MasN3_28150); cytochrome o ubiquinol oxidase subunit I: MasN3_28140.
* meso-2,6-Diaminoheptanedioate <=> UDP-N-acetylmuramoyl-L-alanyl-gamma-D-glutamyl-meso-2,6-diaminopimelate. ATP + UDP-N-acetylmuramoyl-L-alanyl-D-glutamate + meso-2,6-Diaminoheptanedioate <=> ADP + Orthophosphate + UDP-N-acetylmuramoyl-L-alanyl-gamma-D-glutamyl-meso-2,6-diaminopimelate (R02788, EC 6.3.2.13). Catalysed by UDP-N-acetylmuramoyl-L-alanyl-D-glutamate--2,6-diaminopimelate ligase: murE (MasN3_12340).
* UDP-N-acetylmuramoyl-L-alanyl-gamma-D-glutamyl-meso-2,6-diaminopimelate <=> UDP-N-acetylmuramoyl-L-alanyl-D-glutamyl-6-carboxy-L-lysyl-D-alanyl-D-alanine. ATP + UDP-N-acetylmuramoyl-L-alanyl-gamma-D-glutamyl-meso-2,6-diaminopimelate + D-Alanyl-D-alanine <=> ADP + Orthophosphate + UDP-N-acetylmuramoyl-L-alanyl-D-glutamyl-6-carboxy-L-lysyl-D-alanyl-D-alanine (R04617, EC 6.3.2.10). Catalysed by UDP-N-acetylmuramoyl-tripeptide--D-alanyl-D-alanine ligase: murF (MasN3_12350).
* UDP-N-acetylmuramoyl-L-alanyl-D-glutamyl-6-carboxy-L-lysyl-D-alanyl-D-alanine <=> Undecaprenyl-diphospho-N-acetylmuramoyl-L-alanyl-D-glutamyl-meso-2,6-diaminopimeloyl-D-alanyl-D-alanine. UDP-N-acetylmuramoyl-L-alanyl-D-glutamyl-6-carboxy-L-lysyl-D-alanyl-D-alanine + di-trans,poly-cis-Undecaprenyl phosphate <=> UMP + Undecaprenyl-diphospho-N-acetylmuramoyl-L-alanyl-D-glutamyl-meso-2,6-diaminopimeloyl-D-alanyl-D-alanine (R05630, EC 2.7.8.13). Catalysed by phospho-N-acetylmuramoyl-pentapeptide-transferase: mraY (MasN3_12360).
* Undecaprenyl-diphospho-N-acetylmuramoyl-L-alanyl-D-glutamyl-meso-2,6-diaminopimeloyl-D-alanyl-D-alanine <=> Undecaprenyl-diphospho-N-acetylmuramoyl-(N-acetylglucosamine)-L-alanyl-D-glutamyl-meso-2,6-diaminopimeloyl-D-alanyl-D-alanine. Undecaprenyl-diphospho-N-acetylmuramoyl-L-alanyl-D-glutamyl-meso-2,6-diaminopimeloyl-D-alanyl-D-alanine + UDP-N-acetyl-alpha-D-glucosamine <=> Undecaprenyl-diphospho-N-acetylmuramoyl-(N-acetylglucosamine)-L-alanyl-D-glutamyl-meso-2,6-diaminopimeloyl-D-alanyl-D-alanine + UDP (R05032, EC 2.4.1.227). Catalysed by UDP-N-acetylglucosamine--N-acetylmuramyl-(pentapeptide) pyrophosphoryl-undecaprenol N-acetylglucosamine transferase: murG (MasN3_12390).
* Sucrose <=> D-Glucose + D-Fructose. Sucrose + H2O <=> D-Fructose + D-Glucose (R00801, EC 3.2.1.20). Catalysed by alpha-glucosidase: aglA_1 (MasN3_11430), aglA_2 (MasN3_42790).
* Cellobiose <=> D-Glucose. Cellobiose + H2O <=> 2 D-Glucose (R00306, EC 3.2.1.21). Catalysed by beta-glucosidase: MasN3_01810, MasN3_04390, MasN3_29450, MasN3_29670; beta-glucosidase: MasN3_04400, MasN3_29540.
* Cellulose <=> Cellodextrin. Cellulose + H2O <=> Cellulose + Cellodextrin (R11307, EC 3.2.1.4). Catalysed by endoglucanase: egl2 (MasN3_29300).
* Cellodextrin <=> Cellobiose. Cellodextrin + (n-2) H2O <=> (n-2) D-Glucose + Cellobiose (R02887, EC 3.2.1.21). Catalysed by beta-glucosidase: MasN3_01810, MasN3_04390, MasN3_29450, MasN3_29670; beta-glucosidase: MasN3_04400, MasN3_29540.
* Cellodextrin <=> Cellobiose (R11308, EC 3.2.1.4). Catalysed by endoglucanase: egl2.
* beta-D-Glucoside <=> D-Glucose. beta-D-Glucoside + H2O <=> D-Glucose + ROH (R03527, EC 3.2.1.21). Catalysed by beta-glucosidase: MasN3_01810, MasN3_04390, MasN3_29450, MasN3_29670; beta-glucosidase: MasN3_04400, MasN3_29540.
* D-Glucuronolactone <=> D-Glucarate. D-Glucuronolactone + NAD+ + 2 H2O <=> D-Glucarate + NADH + H+ (R02957, EC 1.2.1.3). Catalysed by aldehyde dehydrogenase (NAD+): MasN3_13200.
* D-Glucarate <=> 5-Dehydro-4-deoxy-D-glucarate. D-Glucarate <=> 5-Dehydro-4-deoxy-D-glucarate + H2O (R02752, EC 4.2.1.40). Catalysed by glucarate dehydratase: MasN3_12660, MasN3_20360, gudD (MasN3_20410).
* 5-Dehydro-4-deoxy-D-glucarate <=> 2,5-Dioxopentanoate. 5-Dehydro-4-deoxy-D-glucarate <=> 2,5-Dioxopentanoate + H2O + CO2 (R02279, EC 4.2.1.41). Catalysed by 5-dehydro-4-deoxyglucarate dehydratase: MasN3_46670.
* D-Glucarate <=> 2-Dehydro-3-deoxy-D-glucarate. D-Glucarate <=> 2-Dehydro-3-deoxy-D-glucarate + H2O (R08056, EC 4.2.1.40). Catalysed by glucarate dehydratase: MasN3_12660, MasN3_20360, gudD.
* L-Arabinono-1,4-lactone <=> L-Arabinonate. L-Arabinono-1,4-lactone + H2O <=> L-Arabinonate (R02526, EC 3.1.1.15). Catalysed by L-arabinonolactonase: MasN3_29990.
* L-Arabinonate <=> 2-Dehydro-3-deoxy-L-arabinonate. L-Arabinonate <=> 2-Dehydro-3-deoxy-L-arabinonate + H2O (R02522, EC 4.2.1.25). Catalysed by L-arabonate dehydrase: ilvD (MasN3_29980).
* Toluate <=> cis-1,2-Dihydroxy-4-methylcyclohexa-3,5-diene-1-carboxylate. Toluate + Oxygen + NADPH + H+ <=> cis-1,2-Dihydroxy-4-methylcyclohexa-3,5-diene-1-carboxylate + NADP+ (R05291, EC 1.14.12.-). Catalysed by benzoate/toluate 1,2-dioxygenase subunit alpha: benA; benzoate/toluate 1,2-dioxygenase subunit beta: benB; benzoate/toluate 1,2-dioxygenase reductase component: benC.
* cis-1,2-Dihydroxy-4-methylcyclohexa-3,5-diene-1-carboxylate <=> 4-Methylcatechol. cis-1,2-Dihydroxy-4-methylcyclohexa-3,5-diene-1-carboxylate + NADP+ <=> 4-Methylcatechol + CO2 + NADPH + H+ (R05293, EC 1.3.1.67). Catalysed by dihydroxycyclohexadiene carboxylate dehydrogenase: benD.
* Indole-3-acetaldehyde <=> Indole-3-acetate. Indole-3-acetaldehyde + NAD+ + H2O <=> Indole-3-acetate + NADH + H+ (R02678, EC 1.2.1.3). Catalysed by aldehyde dehydrogenase (NAD+): MasN3_13200.
* (Indol-3-yl)acetamide <=> Indole-3-acetate. (Indol-3-yl)acetamide + H2O <=> Indole-3-acetate + Ammonia (R03096, EC 3.5.1.4). Catalysed by amidase: MasN3_34270, MasN3_36640.
* Phenylacetyl-CoA <=> Phenylacetic acid. Phenylacetyl-CoA + H2O <=> Phenylacetic acid + CoA (R09840, EC 3.1.2.-). Catalysed by acyl-CoA thioesterase: paaI (MasN3_45740).
* 3-Oxoadipyl-CoA <=> 3-Oxoadipate. Succinyl-CoA + 3-Oxoadipate <=> Succinate + 3-Oxoadipyl-CoA (R02990, EC 2.8.3.6). Catalysed by 3-oxoadipate CoA-transferase, alpha subunit: pcaI (MasN3_08610); 3-oxoadipate CoA-transferase, beta subunit: MasN3_08620.
* L-Formylkynurenine <=> Formylanthranilate. L-Formylkynurenine + H2O <=> Formylanthranilate + L-Alanine (R03936, EC 3.7.1.3). Catalysed by kynureninase: kynU.
* Formylanthranilate <=> Anthranilate. Formylanthranilate + H2O <=> Formate + Anthranilate (R00988, EC 3.5.1.9). Catalysed by arylformamidase: kynB.
* Anthranilate <=> L-Kynurenine. L-Kynurenine + H2O <=> Anthranilate + L-Alanine (R00987, EC 3.7.1.3). Catalysed by kynureninase: kynU.
* 3-Hydroxyanthranilate <=> Cinnavalininate. 2 3-Hydroxyanthranilate + 4 Oxygen <=> Cinnavalininate + 2 Superoxide + 2 Hydrogen peroxide + 2 H+ (R02670, EC 1.11.1.6). Catalysed by catalase: katA (MasN3_00500), MasN3_22700, katE (MasN3_25850).
* Nicotinate D-ribonucleotide <=> Nicotinate. Nicotinate D-ribonucleotide + Diphosphate + ADP + Orthophosphate <=> Nicotinate + 5-Phospho-alpha-D-ribose 1-diphosphate + ATP + H2O + H+ (R01724, EC 6.3.4.21). Catalysed by nicotinate phosphoribosyltransferase: pncB (MasN3_32900).
* Nicotinate <=> Nicotinamide. Nicotinamide + H2O <=> Nicotinate + Ammonia (R01268, EC 3.5.1.19). Catalysed by nicotinamidase/pyrazinamidase: pncA (MasN3_24810).
* Nicotinate D-ribonucleotide <=> Deamino-NAD+. Deamino-NAD+ + H2O <=> AMP + Nicotinate D-ribonucleotide (R03004, EC 3.6.1.22). Catalysed by NAD+ diphosphatase: nudC (MasN3_00250).
* Nicotinate D-ribonucleotide <=> Nicotinate D-ribonucleoside. Nicotinate D-ribonucleotide + H2O <=> Nicotinate D-ribonucleoside + Orthophosphate (R03346, EC 3.1.3.5). Catalysed by 5'-nucleotidase: MasN3_12980; 5'/3'-nucleotidase: surE.
* Nicotinate D-ribonucleoside <=> Nicotinate. Nicotinate D-ribonucleoside + Orthophosphate <=> Nicotinate + alpha-D-Ribose 1-phosphate + H+ (R02295, EC 2.4.2.1). Catalysed by purine-nucleoside phosphorylase: xapA.
* NAD+ <=> NADP+. ATP + NAD+ <=> ADP + NADP+ (R00104, EC 2.7.1.23). Catalysed by NAD+ kinase: nadK (MasN3_47660).
* NAD+ <=> Nicotinamide. NAD+ + Histone N6-acetyl-L-lysine + H2O <=> Nicotinamide + Histone-L-lysine + O-Acetyl-ADP-ribose + H+ (R10633, EC 2.3.1.286). Catalysed by NAD-dependent protein deacetylase/lipoamidase: cobB1 (MasN3_35470).
* NAD+ <=> Nicotinamide. NAD+ + Protein N6-acetyl-L-lysine + H2O <=> Nicotinamide + Protein lysine + O-Acetyl-ADP-ribose + H+ (R10634, EC 2.3.1.286). Catalysed by NAD-dependent protein deacetylase/lipoamidase: cobB1.
* NAD+ <=> NADP+. NADPH + NAD+ + H+ <=> NADP+ + NADH + H+ (R13176, EC 7.1.1.1). Catalysed by proton-translocating NAD(P)+ transhydrogenase subunit alpha: MasN3_48540, pntAA (MasN3_48550); proton-translocating NAD(P)+ transhydrogenase subunit beta: pntB (MasN3_48530).
* dGDP <=> dGTP. dGTP + Pyruvate <=> dGDP + Phosphoenolpyruvate (R01858, EC 2.7.1.40). Catalysed by pyruvate kinase: pyk.
* dGDP <=> dGMP. ATP + dGMP <=> ADP + dGDP (R02090, EC 2.7.4.8). Catalysed by guanylate kinase: gmk.
* dCDP <=> dCMP. ATP + dCMP <=> ADP + dCDP (R01665, EC 2.7.4.25). Catalysed by CMP/dCMP kinase: cmk.
* Links Enzyme N6-(lipoyl)lysine + 4-Methyl-2-oxopentanoate and [Dihydrolipoyllysine-residue (2-methylpropanoyl)transferase] S-(3-methylbutanoyl)dihydrolipoyllysine. 4-Methyl-2-oxopentanoate + Enzyme N6-(lipoyl)lysine <=> [Dihydrolipoyllysine-residue (2-methylpropanoyl)transferase] S-(3-methylbutanoyl)dihydrolipoyllysine + CO2 (R01702, EC 1.2.4.4). Catalysed by 2-oxoisovalerate dehydrogenase E1 component subunit alpha: MasN3_28390; 2-oxoisovalerate dehydrogenase E1 component subunit beta: MasN3_28400.
* L-Alanine <=> Pyruvate. L-Alanine + NAD+ + H2O <=> Pyruvate + Ammonia + NADH + H+ (R00396, EC 1.4.1.1). Catalysed by alanine dehydrogenase: ald (MasN3_02510).
* L-Alanine <=> D-Alanine (R00401, EC 5.1.1.1). Catalysed by alanine racemase: MasN3_12510, alr (MasN3_21390).
* (1R,6S)-1,6-Dihydroxycyclohexa-2,4-diene-1-carboxylate <=> Benzoate. Benzoate + NADPH + H+ + Oxygen <=> (1R,6S)-1,6-Dihydroxycyclohexa-2,4-diene-1-carboxylate + NADP+ (R05622, EC 1.14.12.10). Catalysed by benzoate/toluate 1,2-dioxygenase subunit alpha: benA; benzoate/toluate 1,2-dioxygenase subunit beta: benB; benzoate/toluate 1,2-dioxygenase reductase component: benC.
* Formate <=> CO2. Formate + NAD+ <=> H+ + CO2 + NADH (R00519, EC 1.17.1.9). Catalysed by formate dehydrogenase major subunit: MasN3_12830, fdhA (MasN3_33130), MasN3_43580; formate dehydrogenase iron-sulfur subunit: fdhB (MasN3_33120); formate dehydrogenase subunit gamma: fdhC (MasN3_33100); formate dehydrogenase beta subunit: MasN3_12820, MasN3_43590.
* 4-Guanidinobutanamide <=> 4-Guanidinobutanoate. 4-Guanidinobutanamide + H2O <=> 4-Guanidinobutanoate + Ammonia (R03180, EC 3.5.1.4). Catalysed by amidase: MasN3_34270, MasN3_36640.
* 4-Guanidinobutanal <=> 4-Guanidinobutanoate. 4-Guanidinobutanal + NAD+ + H2O <=> 4-Guanidinobutanoate + NADH + H+ (R03177, EC 1.2.1.54). Catalysed by 4-guanidinobutyraldehyde dehydrogenase / NAD-dependent aldehyde dehydrogenase: MasN3_47420.
* Indole <=> L-Tryptophan. L-Serine + Indole <=> L-Tryptophan + H2O (R00674, EC 4.2.1.20). Catalysed by tryptophan synthase alpha chain: trpA; tryptophan synthase beta chain: trpB.
* Pyridoxal phosphate <=> Pyridoxamine phosphate. Pyridoxamine phosphate + H2O + Oxygen <=> Pyridoxal phosphate + Ammonia + Hydrogen peroxide (R00277, EC 1.4.3.5). Catalysed by pyridoxamine 5'-phosphate oxidase: MasN3_46570.
* D-Glucono-1,5-lactone <=> beta-D-Glucose. beta-D-Glucose + NAD+ <=> D-Glucono-1,5-lactone + NADH + H+ (R01520, EC 1.1.1.47). Catalysed by glucose 1-dehydrogenase: MasN3_14720.
* D-Glucono-1,5-lactone <=> beta-D-Glucose. beta-D-Glucose + NADP+ <=> D-Glucono-1,5-lactone + NADPH + H+ (R01521, EC 1.1.1.47). Catalysed by glucose 1-dehydrogenase: MasN3_14720.
* D-Gluconic acid <=> 6-Phospho-D-gluconate. ATP + D-Gluconic acid <=> ADP + 6-Phospho-D-gluconate (R01737, EC 2.7.1.12). Catalysed by gluconokinase: MasN3_39410.
* O-Phospho-L-serine <=> L-Cysteine. O-Phospho-L-serine + Hydrogen sulfide <=> L-Cysteine + Orthophosphate (R07274, EC 2.5.1.47). Catalysed by cysteine synthase: cysK1.
* 3-Hydroxy-9,10-secoandrosta-1,3,5(10)-triene-9,17-dione <=> 3,4-Dihydroxy-9,10-secoandrosta-1,3,5(10)-triene-9,17-dione. 3-Hydroxy-9,10-secoandrosta-1,3,5(10)-triene-9,17-dione + Reduced FMN + Oxygen <=> 3,4-Dihydroxy-9,10-secoandrosta-1,3,5(10)-triene-9,17-dione + FMN + H2O (R09819, EC 1.14.14.12). Catalysed by 3-hydroxy-9,10-secoandrosta-1,3,5(10)-triene-9,17-dione monooxygenase: MasN3_30260.
* Thymine <=> Thymidine. Thymidine + Orthophosphate <=> Thymine + 2-Deoxy-D-ribose 1-phosphate (R01570, EC 2.4.2.4). Catalysed by thymidine phosphorylase: deoA (MasN3_13210).
* Thymidine <=> dTMP. ATP + Thymidine <=> ADP + dTMP (R01567, EC 2.7.1.21). Catalysed by thymidine kinase: tdk (MasN3_23370).
* dTTP <=> dTMP. dTTP + H2O <=> dTMP + Diphosphate (R11323, EC 3.6.1.-). Catalysed by nucleoside triphosphate pyrophosphatase: MasN3_43510.
* dTMP <=> Thymine. dTMP + H2O <=> Thymine + 2-Deoxy-D-ribose 1-phosphate (R12956, EC 3.2.2.10). Catalysed by pyrimidine/purine-5'-nucleotide nucleosidase: MasN3_24130.
* Thymidine <=> dTMP. dTMP + H2O <=> Thymidine + Orthophosphate (R01569, EC 3.1.3.5, 3.1.3.89). Catalysed by 5'-nucleotidase: MasN3_12980; 5'/3'-nucleotidase: surE; 5'-nucleotidase: MasN3_32620.
* 7,8-Diaminononanoate <=> 8-Amino-7-(carboxyamino)nonanoate. 7,8-Diaminononanoate + CO2 <=> 8-Amino-7-(carboxyamino)nonanoate (R12933, EC 6.3.3.3). Catalysed by dethiobiotin synthetase: bioD.
* Pimeloyl-CoA <=> 6-Carboxyhex-2-enoyl-CoA. Pimeloyl-CoA + NAD+ <=> 6-Carboxyhex-2-enoyl-CoA + NADH + H+ (R05311, EC 1.3.1.62). Catalysed by pimeloyl-CoA dehydrogenase large subunit: MasN3_23420; pimeloyl-CoA dehydrogenase small subunit: MasN3_23430.
* 3-Hydroxypimeloyl-CoA <=> 3-Oxopimeloyl-CoA. 3-Hydroxypimeloyl-CoA + NAD+ <=> 3-Oxopimeloyl-CoA + NADH + H+ (R05305, EC 1.1.1.35). Catalysed by 3-hydroxyacyl-CoA dehydrogenase: MasN3_07940, MasN3_25400.
* 3-Oxopimeloyl-CoA <=> Glutaryl-CoA. 3-Oxopimeloyl-CoA + CoA <=> Glutaryl-CoA + Acetyl-CoA (R05586, EC 2.3.1.16). Catalysed by acetyl-CoA acyltransferase: MasN3_07950.
* Biotin <=> Biotinyl-5'-AMP. ATP + Biotin <=> Diphosphate + Biotinyl-5'-AMP (R01074, EC 6.3.4.15). Catalysed by BirA family transcriptional regulator, biotin operon repressor / biotin---[acetyl-CoA-carboxylase] ligase: MasN3_10270.
* Biotinyl-5'-AMP <=> Holo-[carboxylase]. Biotinyl-5'-AMP + Apo-[carboxylase] <=> AMP + Holo-[carboxylase] (R05145, EC 6.3.4.15). Catalysed by BirA family transcriptional regulator, biotin operon repressor / biotin---[acetyl-CoA-carboxylase] ligase: MasN3_10270.
* HCO3- <=> CO2. HCO3- + H+ <=> CO2 + H2O (R10092, EC 4.2.1.1). Catalysed by carbonic anhydrase: MasN3_47550; carbonic anhydrase: MasN3_39210.
* Maltose <=> D-Glucose. Maltose + H2O <=> 2 D-Glucose (R00028, EC 3.2.1.20). Catalysed by alpha-glucosidase: aglA_1, aglA_2.
* 4a-Hydroxytetrahydrobiopterin <=> Dihydrobiopterin. 4a-Hydroxytetrahydrobiopterin <=> Dihydrobiopterin + H2O (R04734, EC 4.2.1.96). Catalysed by 4a-hydroxytetrahydrobiopterin dehydratase: phhB (MasN3_18110).
* Tetrahydrobiopterin <=> 7,8-Dihydrobiopterin. Tetrahydrobiopterin + NADP+ <=> 7,8-Dihydrobiopterin + NADPH + H+ (R11765, EC 1.5.1.3). Catalysed by dihydrofolate reductase: folA.
* O-Acetyl-L-serine <=> S-Sulfo-L-cysteine. O-Acetyl-L-serine + Thiosulfate <=> S-Sulfo-L-cysteine + Acetate (R03132, EC 2.5.1.144). Catalysed by S-sulfo-L-cysteine synthase (O-acetyl-L-serine-dependent): cysM (MasN3_16350).
* Naringenin <=> Naringenin 7-O-beta-D-glucoside. Naringenin 7-O-beta-D-glucoside + H2O <=> Naringenin + beta-D-Glucose (R13081, EC 3.2.1.21). Catalysed by beta-glucosidase: MasN3_01810, MasN3_04390, MasN3_29450, MasN3_29670; beta-glucosidase: MasN3_04400, MasN3_29540.
* (S)-4-Hydroxymandelonitrile <=> Dhurrin. Dhurrin + H2O <=> (S)-4-Hydroxymandelonitrile + beta-D-Glucose (R10035, EC 3.2.1.21). Catalysed by beta-glucosidase: MasN3_01810, MasN3_04390, MasN3_29450, MasN3_29670; beta-glucosidase: MasN3_04400, MasN3_29540.
* Reduced FMN <=> Prenylated FMNH2. Dimethylallyl phosphate + Reduced FMN <=> Prenylated FMNH2 + Orthophosphate (R11225, EC 2.5.1.129). Catalysed by flavin prenyltransferase: ubiX_1.
* Formaldehyde <=> Formate. Formaldehyde + NAD+ + H2O <=> Formate + NADH + H+ (R00604, EC 1.2.1.46). Catalysed by glutathione-independent formaldehyde dehydrogenase: fdhA-2 (MasN3_42130).
* S-(Hydroxymethyl)glutathione <=> S-Formylglutathione. S-(Hydroxymethyl)glutathione + NAD+ <=> S-Formylglutathione + NADH + H+ (R06983, EC 1.1.1.284). Catalysed by S-(hydroxymethyl)glutathione dehydrogenase / alcohol dehydrogenase: adhI, MasN3_42200.
* S-Formylglutathione <=> Formate. S-Formylglutathione + H2O <=> Formate + Glutathione (R00527, EC 3.1.2.12). Catalysed by S-formylglutathione hydrolase: fghA (MasN3_32670).
* D-Galacturonate <=> D-Galactaro-1,5-lactone. D-Galacturonate + NAD+ <=> D-Galactaro-1,5-lactone + NADH + H+ (R10841, EC 1.1.1.203). Catalysed by uronate dehydrogenase: udh_1 (MasN3_20430), udh_2 (MasN3_46830).
* Molybdoenzyme molybdenum cofactor <=> Cytidylyl molybdenum cofactor. Molybdoenzyme molybdenum cofactor + CTP <=> Cytidylyl molybdenum cofactor + Diphosphate (R11582, EC 2.7.7.76). Catalysed by molybdenum cofactor cytidylyltransferase: MasN3_09470.
* 5-Oxoproline <=> L-Glutamate. ATP + 5-Oxoproline + 2 H2O <=> ADP + Orthophosphate + L-Glutamate (R00251, EC 3.5.2.9). Catalysed by 5-oxoprolinase (ATP-hydrolysing): oplaH (MasN3_25250).
* Propanoate <=> Propanoyl-CoA. ATP + Propanoate + CoA <=> AMP + Diphosphate + Propanoyl-CoA (R00925, EC 6.2.1.1). Catalysed by acetyl-CoA synthetase: acsA, MasN3_33040.
* D-Tagatose 6-phosphate <=> D-Tagatose 1,6-bisphosphate. D-Tagatose 6-phosphate + ATP <=> D-Tagatose 1,6-bisphosphate + ADP (R03236, EC 2.7.1.11). Catalysed by ATP-dependent phosphofructokinase / diphosphate-dependent phosphofructokinase: MasN3_30190.
* myo-Inositol 4-phosphate <=> myo-Inositol. myo-Inositol 4-phosphate + H2O <=> myo-Inositol + Orthophosphate (R01186, EC 3.1.3.25). Catalysed by myo-inositol-1(or 4)-monophosphatase: suhB.
* 4-Aminobutyraldehyde <=> 4-Aminobutanoate. 4-Aminobutyraldehyde + NADP+ + H2O <=> 4-Aminobutanoate + NADPH + H+ (R01986, EC 1.2.1.3). Catalysed by aldehyde dehydrogenase (NAD+): MasN3_13200.
* 4-Aminobutyraldehyde <=> 4-Aminobutanoate. 4-Aminobutyraldehyde + NAD+ + H2O <=> 4-Aminobutanoate + NADH + H+ (R02549, EC 1.2.1.3, 1.2.1.-). Catalysed by aldehyde dehydrogenase (NAD+): MasN3_13200; 4-guanidinobutyraldehyde dehydrogenase / NAD-dependent aldehyde dehydrogenase: MasN3_47420.
* Putrescine <=> 4-Aminobutyraldehyde. Putrescine + Pyruvate <=> 4-Aminobutyraldehyde + L-Alanine (R08714, EC 2.6.1.113). Catalysed by putrescine---pyruvate transaminase: MasN3_47460.
* 5-Hydroxy-N-formylkynurenine <=> 5-Hydroxykynurenine. 5-Hydroxy-N-formylkynurenine + H2O <=> 5-Hydroxykynurenine + Formate (R04911, EC 3.5.1.9). Catalysed by arylformamidase: kynB.
* 3,4-Dihydroxymandelaldehyde <=> 3,4-Dihydroxyphenylethyleneglycol. 3,4-Dihydroxyphenylethyleneglycol + NAD+ <=> 3,4-Dihydroxymandelaldehyde + NADH + H+ (R04880, EC 1.1.1.1). Catalysed by S-(hydroxymethyl)glutathione dehydrogenase / alcohol dehydrogenase: adhI, MasN3_42200; alcohol dehydrogenase, propanol-preferring: MasN3_30880.
* Creatinine <=> N-Methylhydantoin. Creatinine + H2O <=> N-Methylhydantoin + Ammonia (R02922, EC 3.5.4.21). Catalysed by cytosine/creatinine deaminase: MasN3_43050.
* L-Glutamate 5-semialdehyde <=> L-Glutamate. L-Glutamate 5-semialdehyde + NAD+ + H2O <=> L-Glutamate + NADH + H+ (R00245, EC 1.2.1.88). Catalysed by RHH-type transcriptional regulator, proline utilization regulon repressor / proline dehydrogenase / delta 1-pyrroline-5-carboxylate dehydrogenase: putA.
* UDP-L-arabinose <=> UDP-L-arabinofuranose (R09009, EC 5.4.99.9). Catalysed by UDP-galactopyranose mutase: glf.
* Arabinan <=> L-Arabinose. Arabinan + H2O <=> Arabinan + L-Arabinose (R01762, EC 3.2.1.55). Catalysed by alpha-L-arabinofuranosidase: abfA (MasN3_29940).
* sn-Glycerol 3-phosphate <=> Glycerone phosphate. sn-Glycerol 3-phosphate + NAD+ <=> Glycerone phosphate + NADH + H+ (R00842, EC 1.1.1.94). Catalysed by glycerol-3-phosphate dehydrogenase (NAD(P)+): gpsA (MasN3_04600).
* sn-Glycerol 3-phosphate <=> Glycerone phosphate. sn-Glycerol 3-phosphate + NADP+ <=> Glycerone phosphate + NADPH + H+ (R00844, EC 1.1.1.94). Catalysed by glycerol-3-phosphate dehydrogenase (NAD(P)+): gpsA.
* sn-Glycerol 3-phosphate <=> Glycerol. ATP + Glycerol <=> ADP + sn-Glycerol 3-phosphate (R00847, EC 2.7.1.30). Catalysed by glycerol kinase: glpK (MasN3_12250).
* sn-Glycerol 3-phosphate <=> Glycerone phosphate. sn-Glycerol 3-phosphate + FAD <=> Glycerone phosphate + FADH2 (R00848, EC 1.1.5.3). Catalysed by glycerol-3-phosphate dehydrogenase: glpD (MasN3_32610).
* sn-Glycerol 3-phosphate <=> 1-Acyl-sn-glycerol 3-phosphate. Acyl phosphate + sn-Glycerol 3-phosphate <=> 1-Acyl-sn-glycerol 3-phosphate + Orthophosphate (R12241, EC 2.3.1.275). Catalysed by acyl phosphate:glycerol-3-phosphate acyltransferase: plsY (MasN3_44360).
* 1,2-Diacyl-sn-glycerol <=> Phosphatidate. ATP + 1,2-Diacyl-sn-glycerol <=> ADP + Phosphatidate (R02240, EC 2.7.1.107). Catalysed by diacylglycerol kinase (ATP): dgkA_1 (MasN3_27000), dgkA_2 (MasN3_41890).
* N-Acetyl-D-glucosamine 6-phosphate <=> D-Glucosamine 6-phosphate. N-Acetyl-D-glucosamine 6-phosphate + H2O <=> D-Glucosamine 6-phosphate + Acetate (R02059, EC 3.5.1.25). Catalysed by N-acetylglucosamine-6-phosphate deacetylase: MasN3_15350.
* N-Acetyl-D-glucosamine 6-phosphate <=> N-Acetylmuramic acid 6-phosphate. (R)-Lactate + N-Acetyl-D-glucosamine 6-phosphate <=> N-Acetylmuramic acid 6-phosphate + H2O (R08555, EC 4.2.1.126). Catalysed by N-acetylmuramic acid 6-phosphate etherase: murQ (MasN3_01640).
* CDP-diacylglycerol <=> Phosphatidylglycerophosphate. CDP-diacylglycerol + sn-Glycerol 3-phosphate <=> CMP + Phosphatidylglycerophosphate (R01801, EC 2.7.8.5). Catalysed by CDP-diacylglycerol---glycerol-3-phosphate 3-phosphatidyltransferase: pgsA (MasN3_33830).
* Cardiolipin <=> Phosphatidylglycerol. 2 Phosphatidylglycerol <=> Cardiolipin + Glycerol (R07390, EC 2.7.8.-). Catalysed by cardiolipin synthase A/B: clsB (MasN3_07870), MasN3_18980, cls (MasN3_48790).
* Cardiolipin <=> Phosphatidylglycerol. Phosphatidylglycerol + Phosphatidylethanolamine <=> Cardiolipin + Ethanolamine (R11062, EC 2.7.8.-). Catalysed by cardiolipin synthase C: MasN3_09630.
* D-Glucose 6-phosphate <=> D-Glucose. ATP + D-Glucose <=> ADP + D-Glucose 6-phosphate (R00299, EC 2.7.1.2). Catalysed by glucokinase: MasN3_04380, MasN3_14060, MasN3_29550, glk_1, glk_2.
* D-Glucose 6-phosphate <=> D-Fructose 6-phosphate (R00771, EC 5.3.1.9). Catalysed by glucose-6-phosphate isomerase: pgi.
* Glutathione <=> Cys-Gly. Glutathione + H2O <=> Cys-Gly + L-Glutamate (R00494, EC 3.4.19.13). Catalysed by gamma-glutamyltranspeptidase / glutathione hydrolase: ggt (MasN3_12030), MasN3_16830.
* Cys-Gly <=> Glycine + L-Cysteine. Cys-Gly + H2O <=> L-Cysteine + Glycine (R00899, EC 3.4.11.1, 3.4.11.2). Catalysed by leucyl aminopeptidase: pepA (MasN3_17700); aminopeptidase N: MasN3_22870, pepN_2 (MasN3_43380).
* Glutathione <=> (5-L-Glutamyl)-L-amino acid. Glutathione + L-Amino acid <=> Cys-Gly + (5-L-Glutamyl)-L-amino acid (R01262, EC 2.3.2.2). Catalysed by gamma-glutamyltranspeptidase / glutathione hydrolase: ggt, MasN3_16830.
* Glutathione <=> R-S-Glutathione. RX + Glutathione <=> Halide + R-S-Glutathione (R03522, EC 2.5.1.18). Catalysed by glutathione S-transferase: MasN3_05100, MasN3_06190, MasN3_32600, MasN3_35140, attY (MasN3_44680), MasN3_48620.
* R-S-Glutathione <=> R-S-Cysteinylglycine. R-S-Glutathione + H2O <=> R-S-Cysteinylglycine + L-Glutamate (R03916, EC 2.3.2.2). Catalysed by gamma-glutamyltranspeptidase / glutathione hydrolase: ggt, MasN3_16830.
* R-S-Cysteinylglycine <=> S-Substituted L-cysteine. R-S-Cysteinylglycine + H2O <=> S-Substituted L-cysteine + Glycine (R04951, EC 3.4.11.1, 3.4.11.2). Catalysed by leucyl aminopeptidase: pepA; aminopeptidase N: MasN3_22870, pepN_2.
* Glutathione <=> 5-Oxoproline + Cys-Gly. Glutathione <=> Cys-Gly + 5-Oxoproline (R11861, EC 4.3.2.7). Catalysed by glutathione-specific gamma-glutamylcyclotransferase: MasN3_36480.
* Glutathione disulfide <=> Glutathione. Hydrogen peroxide + 2 Glutathione <=> Glutathione disulfide + 2 H2O (R00274, EC 1.11.1.9). Catalysed by glutathione peroxidase: btuE (MasN3_02790), bsaA (MasN3_11440).
